Cardiolipin Biosynthesis CL(12:0/a-13:0/a-17:0/i-21:0) (SMP0191903)

Organism: Homo sapiens
Category: Metabolite Pathway / Metabolic

Description
Cardiolipin (CL) is an important component of the inner mitochondrial membrane where it constitutes about 20% of the total lipid composition. It is essential for the optimal function of numerous enzymes that are involved in mitochondrial energy metabolism (Wikipedia). Cardiolipin biosynthesis occurs mainly in the mitochondria, but there also exists an alternative synthesis route for CDP-diacylglycerol that takes place in the endoplasmic reticulum. This second route may supplement this pathway. All membrane-localized enzymes are coloured dark green in the image. First, dihydroxyacetone phosphate (or glycerone phosphate) from glycolysis is used by the cytosolic enzyme glycerol-3-phosphate dehydrogenase [NAD(+)] to synthesize sn-glycerol 3-phosphate. Second, the mitochondrial outer membrane enzyme glycerol-3-phosphate acyltransferase esterifies an acyl-group to the sn-1 position of sn-glycerol 3-phosphate to form 1-acyl-sn-glycerol 3-phosphate (lysophosphatidic acid or LPA). Third, the enzyme 1-acyl-sn-glycerol-3-phosphate acyltransferase converts LPA into phosphatidic acid (PA or 1,2-diacyl-sn-glycerol 3-phosphate) by esterifying an acyl-group to the sn-2 position of the glycerol backbone. PA is then transferred to the inner mitochondrial membrane to continue cardiolipin synthesis. Fourth, magnesium-dependent phosphatidate cytidylyltransferase catalyzes the conversion of PA into CDP-diacylglycerol. Fifth, CDP-diacylglycerol--glycerol-3-phosphate 3-phosphatidyltransferase synthesizes phosphatidylglycerophosphate (PGP). Sixth, phosphatidylglycerophosphatase and protein-tyrosine phosphatase dephosphorylates PGP to form phosphatidylglycerol (PG). Last, cardiolipin synthase catalyzes the synthesis of cardiolipin by transferring a phosphatidyl group from a second CDP-diacylglycerol to PG. It requires a divalent metal cation cofactor.

Proteins
Glycerol-3-phosphate dehydrogenase [NAD(+)], cytoplasmic (GPD1, P21695); 1-Acyl-sn-glycerol-3-phosphate acyltransferase epsilon (AGPAT5, Q9NUQ2); Phosphatidate cytidylyltransferase 2 (CDS2, O95674); CDP-diacylglycerol--glycerol-3-phosphate 3-phosphatidyltransferase, mitochondrial (PGS1, Q32NB8); Phosphatidylglycerophosphatase and protein-tyrosine phosphatase 1 (PTPMT1, Q8WUK0); Cardiolipin synthase (CRLS1, Q9UJA2); Glycerol-3-phosphate acyltransferase

Genes in the diagram
GPAM

Metabolites
Anteisotridecanoyl-CoA; CDP-DG(a-17:0/i-21:0); Coenzyme A; Cytidine monophosphate; Cytidine triphosphate; Dihydroxyacetone phosphate; Glycerol 3-phosphate; Hydrogen Ion; Lauroyl-CoA; LysoPA(12:0/0:0); NAD; NADH; PG(16:0/16:0); Phosphate; Pyrophosphate; Water

Reactions among these elements
1. Dihydroxyacetone phosphate + NADH => Glycerol 3-phosphate + NAD; catalysed by Glycerol-3-phosphate dehydrogenase [NAD(+)], cytoplasmic (GPD1)
2. Lauroyl-CoA + Glycerol 3-phosphate => Coenzyme A + LysoPA(12:0/0:0); catalysed by Glycerol-3-phosphate acyltransferase (GPAM), glycerol-3-phosphate acyltransferase

References
PMID 16678169, PMID 21173190, PMID 22409430, PMID 18238778, PMID 16460752, PMID 24549054, PMID 7772607, PMID 14702039, PMID 17974005